Cardiolipin Biosynthesis CL(12:0/i-12:0/14:0/i-18:0) (SMP0192676, PW194368)

Organism: Homo sapiens
Category: Metabolite Pathway / Metabolic

Reactions among these elements
1. Dihydroxyacetone phosphate + NADH => Glycerol 3-phosphate + NAD; enzyme: Glycerol-3-phosphate dehydrogenase [NAD(+)], cytoplasmic (GPD1)
2. Lauroyl-CoA + Glycerol 3-phosphate => Coenzyme A + LysoPA(12:0/0:0); enzyme: Glycerol-3-phosphate acyltransferase (GPAM), glycerol-3-phosphate acyltransferase

Proteins
Glycerol-3-phosphate dehydrogenase [NAD(+)], cytoplasmic (GPD1, P21695); 1-Acyl-sn-glycerol-3-phosphate acyltransferase epsilon (AGPAT5, Q9NUQ2); Phosphatidate cytidylyltransferase 2 (CDS2, O95674); CDP-diacylglycerol--glycerol-3-phosphate 3-phosphatidyltransferase, mitochondrial (PGS1, Q32NB8); Phosphatidylglycerophosphatase and protein-tyrosine phosphatase 1 (PTPMT1, Q8WUK0); Cardiolipin synthase (CRLS1, Q9UJA2); Glycerol-3-phosphate acyltransferase

Genes in the diagram
GPAM

Metabolites
Coenzyme A; Cytidine monophosphate; Cytidine triphosphate; Dihydroxyacetone phosphate; Glycerol 3-phosphate; Hydrogen Ion; Isododecanoyl-CoA; Lauroyl-CoA; LysoPA(12:0/0:0); NAD; NADH; PG(16:0/16:0); Phosphate; Pyrophosphate; Water

Summary
Cardiolipin (CL) is an important component of the inner mitochondrial membrane where it constitutes about 20% of the total lipid composition. It is essential for the optimal function of numerous enzymes that are involved in mitochondrial energy metabolism (Wikipedia). Cardiolipin biosynthesis occurs mainly in the mitochondria, but there also exists an alternative synthesis route for CDP-diacylglycerol that takes place in the endoplasmic reticulum. This second route may supplement this pathway. All membrane-localized enzymes are coloured dark green in the image. First, dihydroxyacetone phosphate (or glycerone phosphate) from glycolysis is used by the cytosolic enzyme glycerol-3-phosphate dehydrogenase [NAD(+)] to synthesize sn-glycerol 3-phosphate. Second, the mitochondrial outer membrane enzyme glycerol-3-phosphate acyltransferase esterifies an acyl-group to the sn-1 position of sn-glycerol 3-phosphate to form 1-acyl-sn-glycerol 3-phosphate (lysophosphatidic acid or LPA). Third, the enzyme 1-acyl-sn-glycerol-3-phosphate acyltransferase converts LPA into phosphatidic acid (PA or 1,2-diacyl-sn-glycerol 3-phosphate) by esterifying an acyl-group to the sn-2 position of the glycerol backbone. PA is then transferred to the inner mitochondrial membrane to continue cardiolipin synthesis. Fourth, magnesium-dependent phosphatidate cytidylyltransferase catalyzes the conversion of PA into CDP-diacylglycerol. Fifth, CDP-diacylglycerol--glycerol-3-phosphate 3-phosphatidyltransferase synthesizes phosphatidylglycerophosphate (PGP). Sixth, phosphatidylglycerophosphatase and protein-tyrosine phosphatase dephosphorylates PGP to form phosphatidylglycerol (PG). Last, cardiolipin synthase catalyzes the synthesis of cardiolipin by transferring a phosphatidyl group from a second CDP-diacylglycerol to PG. It requires a divalent metal cation cofactor.

References
PMID 16678169, PMID 21173190, PMID 22409430, PMID 16460752, PMID 24549054, PMID 7772607, PMID 14702039, PMID 17974005